Biosynthesis of various plant secondary metabolites - Bifidobacterium longum NCC2705
KEGG pathway blo00999
Organism: Bifidobacterium longum NCC2705 (Prokaryotes > Bacteria > Actinomycetota > Bifidobacterium)
Projected from a reference pathway through KEGG orthologs, so not all of it need apply to this organism.
Class: Metabolism > Biosynthesis of other secondary metabolites

Reactions:
  L-Methionine => S-Adenosyl-L-methionine. Orthophosphate + Diphosphate + S-Adenosyl-L-methionine <=> ATP + L-Methionine + H2O (R00177, EC 2.5.1.6). Catalysed by S-adenosylmethionine synthetase: metK (BL1786).
  cis-beta-D-Glucosyl-2-hydroxycinnamate => cis-2-Hydroxycinnamate. cis-beta-D-Glucosyl-2-hydroxycinnamate + H2O <=> cis-2-Hydroxycinnamate + D-Glucose (R04998, EC 3.2.1.21). Catalysed by beta-glucosidase: bglX (BL1757).
